One subsystem of AGORA2 Salmonella enterica subsp enterica serovar Newport str CVM 35199, a genome-scale metabolic model of Salmonella enterica subsp enterica serovar Newport str CVM 35199, version 2.01: 3 reactions and 2 genes.

- Glycodeoxycholic Acid + H2O -> deoxycholic acid + Glycine + H+ in the periplasm. Glycodeoxycholate hydrolysis by bile salt hydrolase (EC 3.5.1.24), periplasmatic, no gene assigned.
- 3alpha,7alpha,12alpha,24-Tetrahydroxy-5beta-cholestanoyl-CoA + NAD+ <-> 3alpha,7alpha,12alpha-trihydroxy-24-oxo-5beta-cholestan-26-oyl-CoA(4-) + H+ + NADH in the cytosol. rxn03289, encoded by SEEN199_RS24240 or SEEN199_RS30685.
- H2O + Taurodeoxycholic acid -> deoxycholic acid + Taurine in the periplasm. Taurodeoxycholate hydrolysis by bile salt hydrolase (EC 3.5.1.24), periplasmatic, no gene assigned.

Subsystem: Bile acid metabolism